AGORA2 Enterococcus faecium 1231501: Tyrosine metabolism
Organism: Enterococcus faecium 1231501
8 reactions and 17 genes.

1. 3, 4-Dihydroxyphenylethyleneglycol:NAD+ Oxidoreductase (34DHOXPEGOX), EC 1.1.1.1
   3,4-Dihydroxymandelaldehyde + H+ + NADH <-> 3,4-Dihydroxyphenylethyleneglycol + NAD+  (cytosol)
   Genes: EFRG_RS16050 or WP_002299903.1 or WP_002307801.1 or WP_002307394.1

2. 3-Hydroxy-L-Tyrosine Carboxy-Lyase (3HLYTCL), EC 4.1.1.28
   L-dopa + H+ -> CO2 + Dopamine  (cytosol)
   Genes: 565658.4.2490.peg or 565658.4.2555.peg

3. prephenate dehydrogenase (PPND), EC 1.3.1.12
   NAD+ + Prephenate -> 3-(4-hydroxyphenyl)pyruvate + CO2 + NADH  (cytosol)
   Genes: 565658.4.554_15.peg

4. 4-Hydroxyphenylpyruvate:oxygen oxidoreductase (decarboxylating) (34HPPORdc)
   2 3-(4-hydroxyphenyl)pyruvate + O2 -> 2 4-hydroxyphenylacetate + 2 CO2  (cytosol)
   Genes: spxB or EFRG_RS15230

5. Tyrosine Transaminase (TYRTA), EC 2.6.1.1, 2.6.1.5, 2.6.1.57, 2.6.1.9
   2-Oxoglutarate + L-tyrosine <-> 3-(4-hydroxyphenyl)pyruvate + L-glutamate  (cytosol)
   Genes: 565658.4.108_21.peg or 565658.4.1168_21.peg or 565658.4.15_18.peg or 565658.4.242_21.peg

6. PrephenateNADP+ oxidoreductase(decarboxylating) (PPND2), EC 1.3.1.13
   NADP+ + Prephenate -> 3-(4-hydroxyphenyl)pyruvate + CO2 + NADPH  (cytosol)
   Genes: EFRG_RS09465

7. ATP:[protein]-L-tyrosine O-phosphotransferase (receptor-type) (PTPT)
   ATP + H+ + Protein tyrosine <-> Protein Tyrosine Phosphate + ADP  (cytosol)
   Genes: WP_002306895.1 or WP_002307134.1 or WP_002307942.1

8. L-Tyrosine Carboxy-Lyase (TYRCBOX), EC 4.1.1.25, 4.1.1.28
   H+ + L-tyrosine -> CO2 + Tyramine  (cytosol)
   Genes: 565658.4.2490.peg or 565658.4.2555.peg

Genes: EFRG_RS16050, WP_002299903.1, WP_002307801.1, WP_002307394.1, spxB, EFRG_RS15230, 565658.4.2490.peg, 565658.4.2555.peg, 565658.4.554_15.peg, EFRG_RS09465, WP_002306895.1, WP_002307134.1, WP_002307942.1, 565658.4.108_21.peg, 565658.4.1168_21.peg, 565658.4.15_18.peg, 565658.4.242_21.peg